AGORA2 Helicobacter pylori Hp P 30: Phenylpropanoid biosynthesis
Organism: Helicobacter pylori Hp P 30
4 reactions and 2 genes.
Reactions are grouped by the subsystem they have in other AGORA2 strains.

reaction | equation | compartment | EC | gene rule | PMID
Coniferyl aldehyde:NADP oxidoreductase | Coniferaldehyde + Water + Nicotinamide adenine dinucleotide phosphate <-> Ferulate + 2 proton + Nicotinamide adenine dinucleotide phosphate - reduced | cytoplasm | - | WP_000418383.1 or AYS07_RS04260 | -
Coniferyl aldehyde:NAD oxidoreductase | Coniferaldehyde + Water + Nicotinamide adenine dinucleotide <-> Ferulate + 2 proton + Nicotinamide adenine dinucleotide - reduced | cytoplasm | - | AYS07_RS04260 or WP_000418383.1 | -
sinapoyl aldehyde:NADP oxidoreductase | Water + Nicotinamide adenine dinucleotide phosphate + Sinapaldehyde <-> 2 proton + Nicotinamide adenine dinucleotide phosphate - reduced + Sinapate | cytoplasm | - | AYS07_RS04260 or WP_000418383.1 | -
sinapoyl aldehyde:NAD oxidoreductase | Water + Nicotinamide adenine dinucleotide + Sinapaldehyde <-> 2 proton + Nicotinamide adenine dinucleotide - reduced + Sinapate | cytoplasm | - | AYS07_RS04260 or WP_000418383.1 | -